A KEGG organism pathway
Organism: Klebsiella pneumoniae subsp. pneumoniae KPNIH32 (Prokaryotes > Bacteria > Enterobacteria > Klebsiella)
The steps and any description are KEGG's general ones. This genome's genes are matched to them by orthology.

Genes
  KPNIH32_25575: peptidylprolyl isomerase [K03767; EC 5.2.1.8]

This pathway is Viral life cycle - HIV-1 - Klebsiella pneumoniae subsp. pneumoniae KPNIH32.
KEGG pathway kpg03250
Class: Genetic Information Processing > Information processing in viruses
